One subsystem of Lactobacillus camelliae DSM 22697 = JCM 13995 (Tjmoutinho/Lactobacillus), a genome-scale metabolic model of Lacticaseibacillus camelliae DSM 22697 = JCM 13995: 20 reactions and 59 genes.
The model file names no subsystems; reactions are grouped by the subsystem or pathway that their identifiers have in BiGG, VMH, KEGG or MetaCyc, so a group may be only a fragment of its pathway.

1. ITP:oxaloacetate carboxy-lyase (adding ITP; phosphoenolpyruvate-forming), EC 4.1.1.32
   Oxaloacetate + ITP <-> CO2 + Phosphoenolpyruvate + IDP  (cytosol)
   Genes: 1423730_._3_._peg_._1553

2. ATP:pyruvate 2-O-phosphotransferase, EC 2.7.1.40
   ATP + Pyruvate <-> ADP + Phosphoenolpyruvate + H+  (cytosol)
   Genes: 1423730_._3_._peg_._33 or 1423730_._3_._peg_._440 or 1423730_._3_._peg_._441

3. 2-phospho-D-glycerate hydro-lyase (phosphoenolpyruvate-forming), EC 4.2.1.11
   2-Phospho-D-glycerate <-> H2O + Phosphoenolpyruvate  (cytosol)
   Genes: 1423730_._3_._peg_._2663 or 1423730_._3_._peg_._401 or 1423730_._3_._peg_._402

4. Salicin 6-phosphate glucohydrolase, EC 3.2.1.86
   H2O + Salicin-6P -> beta-D-Glucose 6-phosphate + Saligenin  (cytosol)
   Genes: (1423730_._3_._peg_._1078 or 1423730_._3_._peg_._1079 or 1423730_._3_._peg_._1080 or 1423730_._3_._peg_._1244 or 1423730_._3_._peg_._1594 or 1423730_._3_._peg_._17 or 1423730_._3_._peg_._18 or 1423730_._3_._peg_._2062 or 1423730_._3_._peg_._2235 or 1423730_._3_._peg_._2275 or 1423730_._3_._peg_._2412 or 1423730_._3_._peg_._2424 or 1423730_._3_._peg_._2569 or 1423730_._3_._peg_._2570 or 1423730_._3_._peg_._26 or 1423730_._3_._peg_._2686 or 1423730_._3_._peg_._314 or 1423730_._3_._peg_._806 or 1423730_._3_._peg_._807 or 1423730_._3_._peg_._90 or 1423730_._3_._peg_._91) or (1423730_._3_._peg_._1078 or 1423730_._3_._peg_._1079 or 1423730_._3_._peg_._1080 or 1423730_._3_._peg_._1244 or 1423730_._3_._peg_._1594 or 1423730_._3_._peg_._17 or 1423730_._3_._peg_._18 or 1423730_._3_._peg_._2062 or 1423730_._3_._peg_._2235 or 1423730_._3_._peg_._2275 or 1423730_._3_._peg_._2412 or 1423730_._3_._peg_._2424 or 1423730_._3_._peg_._2569 or 1423730_._3_._peg_._2570 or 1423730_._3_._peg_._26 or 1423730_._3_._peg_._2686 or 1423730_._3_._peg_._314 or 1423730_._3_._peg_._806 or 1423730_._3_._peg_._807 or 1423730_._3_._peg_._90 or 1423730_._3_._peg_._91)

5. beta-D-Glucose 6-phosphate ketol-isomerase, EC 5.3.1.9
   beta-D-Glucose 6-phosphate <-> D-fructose-6-phosphate  (cytosol)
   Genes: 1423730_._3_._peg_._2198

6. ATP:beta-D-glucose 6-phosphotransferase, EC 2.7.1.1, 2.7.1.2
   ATP + beta-D-Glucose <-> ADP + H+ + beta-D-Glucose 6-phosphate  (cytosol)
   Genes: 1423730_._3_._peg_._3342

7. alpha-D-Glucose 6-phosphate ketol-isomerase, EC 5.1.3.15, 5.3.1.9
   D-glucose-6-phosphate <-> beta-D-Glucose 6-phosphate  (cytosol)
   Genes: 1423730_._3_._peg_._2198

8. D-Glyceraldehyde-3-phosphate:NAD+ oxidoreductase(phosphorylating), EC 1.2.1.12, 1.2.1.59
   NAD + Phosphate + Glyceraldehyde3-phosphate <-> NADH + H+ + 1,3-Bisphospho-D-glycerate  (cytosol)
   Genes: 1423730_._3_._peg_._398

9. ATP:3-phospho-D-glycerate 1-phosphotransferase, EC 2.7.2.3
   ATP + 3-Phosphoglycerate <-> ADP + 1,3-Bisphospho-D-glycerate  (cytosol)
   Genes: 1423730_._3_._peg_._399

10. 3-phospho-D-glycerate 1,2-phosphomutase, EC 5.4.2.1, 5.4.2.4
   H+ + 1,3-Bisphospho-D-glycerate <-> DPG  (cytosol)
   Genes: 1423730_._3_._peg_._378 or 1423730_._3_._peg_._380

11. GTP:oxaloacetate carboxy-lyase (adding GTP;phosphoenolpyruvate-forming), EC 4.1.1.32
   Oxaloacetate + GTP -> CO2 + GDP + Phosphoenolpyruvate  (cytosol)
   Genes: 1423730_._3_._peg_._1553

12. (S)-Lactate:NAD+ oxidoreductase, EC 1.1.1.27
   NAD + L-Lactate <-> NADH + Pyruvate + H+  (cytosol)
   Genes: (1423730_._3_._peg_._3343 or 1423730_._3_._peg_._3472 or 1423730_._3_._peg_._581) or (1423730_._3_._peg_._3343 or 1423730_._3_._peg_._3472 or 1423730_._3_._peg_._581)

13. pyruvate:thiamin diphosphate acetaldehydetransferase (decarboxylating), EC 1.2.4.1, 2.2.1.6, 4.1.1.1
   Pyruvate + TPP + H+ -> CO2 + 2-Hydroxyethyl-ThPP  (cytosol)
   Genes: 1423730_._3_._peg_._120

14. D-glyceraldehyde-3-phosphate aldose-ketose-isomerase, EC 5.3.1.1
   Glyceraldehyde3-phosphate <-> Glycerone-phosphate  (cytosol)
   Genes: 1423730_._3_._peg_._400

15. D-Glucose-1-phosphate:D-glucose-1-phosphate 6-phosphotransferase, EC 2.7.1.41
   2 H+ + 2 Glucose-1-phosphate <-> D-Glucose + alpha-D-glucose-1,6-biphosphate  (cytosol)
   Genes: 1423730_._3_._peg_._1923

16. D-glucose 1-epimerase, EC 5.1.3.3
   D-Glucose <-> beta-D-Glucose  (cytosol)
   Genes: 1423730_._3_._peg_._3075 or 1423730_._3_._peg_._697

17. Arbutin 6-phosphate glucohydrolase, EC 3.2.1.86
   H2O + Arbutin-6P -> Quinol + beta-D-Glucose 6-phosphate  (cytosol)
   Genes: (1423730_._3_._peg_._1078 or 1423730_._3_._peg_._1079 or 1423730_._3_._peg_._1080 or 1423730_._3_._peg_._1244 or 1423730_._3_._peg_._1594 or 1423730_._3_._peg_._17 or 1423730_._3_._peg_._18 or 1423730_._3_._peg_._2062 or 1423730_._3_._peg_._2235 or 1423730_._3_._peg_._2275 or 1423730_._3_._peg_._2412 or 1423730_._3_._peg_._2424 or 1423730_._3_._peg_._2569 or 1423730_._3_._peg_._2570 or 1423730_._3_._peg_._26 or 1423730_._3_._peg_._2686 or 1423730_._3_._peg_._314 or 1423730_._3_._peg_._806 or 1423730_._3_._peg_._807 or 1423730_._3_._peg_._90 or 1423730_._3_._peg_._91) or (1423730_._3_._peg_._1078 or 1423730_._3_._peg_._1079 or 1423730_._3_._peg_._1080 or 1423730_._3_._peg_._1244 or 1423730_._3_._peg_._1594 or 1423730_._3_._peg_._17 or 1423730_._3_._peg_._18 or 1423730_._3_._peg_._2062 or 1423730_._3_._peg_._2235 or 1423730_._3_._peg_._2275 or 1423730_._3_._peg_._2412 or 1423730_._3_._peg_._2424 or 1423730_._3_._peg_._2569 or 1423730_._3_._peg_._2570 or 1423730_._3_._peg_._26 or 1423730_._3_._peg_._2686 or 1423730_._3_._peg_._314 or 1423730_._3_._peg_._806 or 1423730_._3_._peg_._807 or 1423730_._3_._peg_._90 or 1423730_._3_._peg_._91)

18. 2-Phospho-D-glycerate 2,3-phosphomutase, EC 5.4.2.1, 5.4.2.11, 5.4.2.12
   2-Phospho-D-glycerate <-> 3-Phosphoglycerate  (cytosol)
   Genes: 1423730_._3_._peg_._3409 or 1423730_._3_._peg_._753 or 1423730_._3_._peg_._911

19. Ethanol:NAD+ oxidoreductase, EC 1.1.1.1, 1.1.1.71
   NAD + Ethanol <-> NADH + H+ + Acetaldehyde  (cytosol)
   Genes: (1423730_._3_._peg_._1049 or 1423730_._3_._peg_._1320 or 1423730_._3_._peg_._1321 or 1423730_._3_._peg_._1417 or 1423730_._3_._peg_._1418 or 1423730_._3_._peg_._1611 or 1423730_._3_._peg_._1612 or 1423730_._3_._peg_._939 or 1423730_._3_._peg_._940) or (1423730_._3_._peg_._1049 or 1423730_._3_._peg_._1320 or 1423730_._3_._peg_._1321 or 1423730_._3_._peg_._1417 or 1423730_._3_._peg_._1418 or 1423730_._3_._peg_._1611 or 1423730_._3_._peg_._1612 or 1423730_._3_._peg_._939 or 1423730_._3_._peg_._940)

20. alpha-D-Glucose 1-phosphate 1,6-phosphomutase, EC 5.4.2.2, 5.4.2.5
   Glucose-1-phosphate <-> D-glucose-6-phosphate  (cytosol)
   Genes: 1423730_._3_._peg_._379 or (1423730_._3_._peg_._1608 or 1423730_._3_._peg_._1855 or 1423730_._3_._peg_._1856 or 1423730_._3_._peg_._499)

Genes: 1423730_._3_._peg_._1553, 1423730_._3_._peg_._33, 1423730_._3_._peg_._440, 1423730_._3_._peg_._441, 1423730_._3_._peg_._1078, 1423730_._3_._peg_._1079, 1423730_._3_._peg_._1080, 1423730_._3_._peg_._1244, 1423730_._3_._peg_._1594, 1423730_._3_._peg_._17, 1423730_._3_._peg_._18, 1423730_._3_._peg_._2062, 1423730_._3_._peg_._2235, 1423730_._3_._peg_._2275, 1423730_._3_._peg_._2412, 1423730_._3_._peg_._2424, 1423730_._3_._peg_._2569, 1423730_._3_._peg_._2570, 1423730_._3_._peg_._26, 1423730_._3_._peg_._2686, 1423730_._3_._peg_._314, 1423730_._3_._peg_._806, 1423730_._3_._peg_._807, 1423730_._3_._peg_._90, 1423730_._3_._peg_._91, 1423730_._3_._peg_._398, 1423730_._3_._peg_._2198, 1423730_._3_._peg_._3343, 1423730_._3_._peg_._3472, 1423730_._3_._peg_._581, 1423730_._3_._peg_._400, 1423730_._3_._peg_._3342, 1423730_._3_._peg_._1923, 1423730_._3_._peg_._399, 1423730_._3_._peg_._3409, 1423730_._3_._peg_._753, 1423730_._3_._peg_._911, 1423730_._3_._peg_._1049, 1423730_._3_._peg_._1320, 1423730_._3_._peg_._1321, 1423730_._3_._peg_._1417, 1423730_._3_._peg_._1418, 1423730_._3_._peg_._1611, 1423730_._3_._peg_._1612, 1423730_._3_._peg_._939, 1423730_._3_._peg_._940, 1423730_._3_._peg_._120, 1423730_._3_._peg_._2663, 1423730_._3_._peg_._401, 1423730_._3_._peg_._402, 1423730_._3_._peg_._378, 1423730_._3_._peg_._380, 1423730_._3_._peg_._379, 1423730_._3_._peg_._1608, 1423730_._3_._peg_._1855, 1423730_._3_._peg_._1856, 1423730_._3_._peg_._499, 1423730_._3_._peg_._3075, 1423730_._3_._peg_._697

Subsystem: Glycolysis / Gluconeogenesis